One subsystem of ModelinRefCondition_3pg (SystemsBioinformatics/cbmpy), a genome-scale metabolic model of an organism or community that the file does not name: 30 reactions.
The model file names no subsystems; reactions are grouped by the subsystem or pathway that their identifiers have in BiGG, VMH, KEGG or MetaCyc, so a group may be only a fragment of its pathway.

1. stearoyl-CoA desaturase (delta-9 desaturase)
   2 H+ + O2 + Octadecanoyl-ACP (n-C18_0ACP) + 2 Reduced ferredoxin → 2 H2O + cis-octadec-9-enoyl-[acyl-carrier protein] (n-C18_1) + 2 Oxidized ferredoxin  (cytosol)

2. glycerol-3-phosphate acyltransferase (C18_1)
   cis-octadec-9-enoyl-[acyl-carrier protein] (n-C18_1) + Glycerol 3-phosphate → acyl carrier protein + 1-octadec-9-enoyl-sn-glycerol 3-phosphate  (cytosol)

3. 1-octadec-enoyl-sn-glycerol 3-phosphate O-acyltransferase (n-C18_1)
   1-octadec-9-enoyl-sn-glycerol 3-phosphate + cis-octadec-9-enoyl-[acyl-carrier protein] (n-C18_1) → acyl carrier protein + 1,2-dioctadec-9-enoyl-sn-glycerol 3-phosphate  (cytosol)

4. CDP-diacylglycerol synthetase (n-C18_1)
   H+ + 1,2-dioctadec-9-enoyl-sn-glycerol 3-phosphate + CTP → Diphosphate + CDP-1,2-dioctadec-9-enoylglycerol  (cytosol)

5. Phosphatidylglycerol synthase (n-C18_1)
   CDP-1,2-dioctadec-9-enoylglycerol + Glycerol 3-phosphate → H+ + CMP + Phosphatidylglycerophosphate (dioctadec-9-enoyl, n-C18_1)  (cytosol)

6. phosphatidylglycerol phosphate phosphatase (n-C18_1)
   H2O + Phosphatidylglycerophosphate (dioctadec-9-enoyl, n-C18_1) → Phosphate + Phosphatidylglycerol (dioctadec-9-enoyl, n-C18_1)  (cytosol)

7. stearoyl-CoA desaturase (delta-12 desaturase)
   2 H+ + O2 + cis-octadec-9-enoyl-[acyl-carrier protein] (n-C18_1) + 2 Reduced ferredoxin → 2 H2O + linoleoyl-ACP (n-C18_2ACP) + 2 Oxidized ferredoxin  (cytosol)

8. stearoyl-CoA desaturase (delta-6 desaturase)
   2 H+ + O2 + linoleoyl-ACP (n-C18_2ACP) + 2 Reduced ferredoxin → 2 H2O + G-linolenoilACP + 2 Oxidized ferredoxin  (cytosol)

9. 1-octadec-enoyl-sn-glycerol 3-phosphate O-acyltransferase (n-C18_3)
   1-octadec-6-9-12trienoyl-sn-glycerol 3-phosphate + G-linolenoilACP → acyl carrier protein + 1,2-dioctadec-6-9-12-trienoyl-sn-glycerol 3-phosphate  (cytosol)

10. CDP-diacylglycerol synthetase (n-C18_3)
   H+ + 1,2-dioctadec-6-9-12-trienoyl-sn-glycerol 3-phosphate + CTP → Diphosphate + CDP-1,2-dioctadec-6-9-12-trienoylglycerol  (cytosol)

11. Phosphatidylglycerol synthase (n-C18_3)
   CDP-1,2-dioctadec-6-9-12-trienoylglycerol + Glycerol 3-phosphate → H+ + CMP + Phosphatidylglycerophosphate (dioctadec-6-9-12-trienoyl, n-C18_3)  (cytosol)

12. phosphatidylglycerol phosphate phosphatase (n-C18_3)
   H2O + Phosphatidylglycerophosphate (dioctadec-6-9-12-trienoyl, n-C18_3) → Phosphate + Phosphatidylglycerol (dioctadec-6-9-12-trienoyl, n-C18_3)  (cytosol)

13. glycerol-3-phosphate acyltransferase (C18_4)
   G-linolenoilACP + Glycerol 3-phosphate → acyl carrier protein + 1-octadec-6-9-12trienoyl-sn-glycerol 3-phosphate  (cytosol)

14. 1-octadec-enoyl-sn-glycerol 3-phosphate O-acyltransferase (n-C18_2)
   1-octadec-9-12-dienoyl-sn-glycerol 3-phosphate + linoleoyl-ACP (n-C18_2ACP) → acyl carrier protein + 1,2-dioctadec-9-12-dienoyl-sn-glycerol 3-phosphate  (cytosol)

15. CDP-diacylglycerol synthetase (n-C18_2)
   H+ + 1,2-dioctadec-9-12-dienoyl-sn-glycerol 3-phosphate + CTP → Diphosphate + CDP-1,2-dioctadec-9-12-dienoylglycerol  (cytosol)

16. Phosphatidylglycerol synthase (n-C18_2)
   CDP-1,2-dioctadec-9-12-dienoylglycerol + Glycerol 3-phosphate → H+ + CMP + Phosphatidylglycerophosphate (dioctadec-9-12-dienoyl, n-C18_2)  (cytosol)

17. phosphatidylglycerol phosphate phosphatase (n-C18_2)
   H2O + Phosphatidylglycerophosphate (dioctadec-9-12-dienoyl, n-C18_2) → Phosphate + Phosphatidylglycerol (dioctadec-9-12-dienoyl, n-C18_2)  (cytosol)

18. stearoyl-CoA desaturase (delta-15 desaturase)
   2 H+ + O2 + linoleoyl-ACP (n-C18_2ACP) + 2 Reduced ferredoxin → 2 H2O + 2 Oxidized ferredoxin + A-lineloyl-ACP (n-C18_3ACP)  (cytosol)

19. glycerol-3-phosphate acyltransferase (C18_3)
   A-lineloyl-ACP (n-C18_3ACP) + Glycerol 3-phosphate → acyl carrier protein + 1-octadec-9-12-15-trienoyl-sn-glycerol 3-phosphate  (cytosol)

20. 1-octadec-enoyl-sn-glycerol 3-phosphate O-acyltransferase (n-C18_3)
   A-lineloyl-ACP (n-C18_3ACP) + 1-octadec-9-12-15-trienoyl-sn-glycerol 3-phosphate → acyl carrier protein + 1,2-dioctadec-9-12-15-trienoyl-sn-glycerol 3-phosphate  (cytosol)

21. CDP-diacylglycerol synthetase (n-C18_3)
   H+ + 1,2-dioctadec-9-12-15-trienoyl-sn-glycerol 3-phosphate + CTP → Diphosphate + CDP-1,2-dioctadec-9-12-15-trienoylglycerol  (cytosol)

22. Phosphatidylglycerol synthase (n-C18_3)
   CDP-1,2-dioctadec-9-12-15-trienoylglycerol + Glycerol 3-phosphate → H+ + CMP + Phosphatidylglycerophosphate (dioctadec-9-12-15-trienoyl, n-C18_3)  (cytosol)

23. phosphatidylglycerol phosphate phosphatase (n-C18_3)
   H2O + Phosphatidylglycerophosphate (dioctadec-9-12-15-trienoyl, n-C18_3) → Phosphate + Phosphatidylglycerol (dioctadec-9-12-15-trienoyl, n-C18_3)  (cytosol)

24. stearoyl-CoA desaturase (delta-6 desaturase)
   2 H+ + O2 + 2 Reduced ferredoxin + A-lineloyl-ACP (n-C18_3ACP) → 2 H2O + OctadecatetraenoilACP + 2 Oxidized ferredoxin  (cytosol)

25. glycerol-3-phosphate acyltransferase (C18_3)
   OctadecatetraenoilACP + Glycerol 3-phosphate → acyl carrier protein + 1-octadec-6-9-12-15-tetraenoyl-sn-glycerol 3-phosphate  (cytosol)

26. 1-octadec-enoyl-sn-glycerol 3-phosphate O-acyltransferase (n-C18_4)
   1-octadec-6-9-12-15-tetraenoyl-sn-glycerol 3-phosphate + OctadecatetraenoilACP → acyl carrier protein + 1,2-dioctadec-6-9-12-15-tetraenoyl-sn-glycerol 3-phosphate  (cytosol)

27. CDP-diacylglycerol synthetase (n-C18_4)
   H+ + 1,2-dioctadec-6-9-12-15-tetraenoyl-sn-glycerol 3-phosphate + CTP → Diphosphate + CDP-1,2-dioctadec-6-9-12-15-tetraenoylglycerol  (cytosol)

28. Phosphatidylglycerol synthase (n-C18_4)
   CDP-1,2-dioctadec-6-9-12-15-tetraenoylglycerol + Glycerol 3-phosphate → H+ + CMP + Phosphatidylglycerophosphate (dioctadec-6-9-12-15-tetraenoyl, n-C18_4)  (cytosol)

29. phosphatidylglycerol phosphate phosphatase (n-C18_4)
   H2O + Phosphatidylglycerophosphate (dioctadec-6-9-12-15-tetraenoyl, n-C18_4) → Phosphate + Phosphatidylglycerol (dioctadec-6-9-12-15-tetraenoyl, n-C18_4)  (cytosol)

30. glycerol-3-phosphate acyltransferase (C18_2)
   linoleoyl-ACP (n-C18_2ACP) + Glycerol 3-phosphate → acyl carrier protein + 1-octadec-9-12-dienoyl-sn-glycerol 3-phosphate  (cytosol)

Subsystem: Fatty acid biosynthesis